Lipopolysaccharide biosynthesis - Oceanimonas sp. AH20CE76
KEGG pathway ocj00540
Organism: Oceanimonas sp. AH20CE76 (Prokaryotes > Bacteria > other Gammaproteobacteria > Oceanimonas)
Derived from the reference map by orthology, which does not show that the pathway is active here.
Only part of this genome's gene assignments is listed here.
Class: Metabolism > Glycan biosynthesis and metabolism

[KDO2-lipid A biosynthesis, Raetz pathway, LpxL-LpxM type (module M00060, complete in this genome)]
1) UDP-N-acetyl-alpha-D-glucosamine => UDP-3-O-(3-hydroxytetradecanoyl)-N-acetylglucosamine. (3R)-3-Hydroxytetradecanoyl-[acyl-carrier protein] + UDP-N-acetyl-alpha-D-glucosamine <=> Acyl-carrier protein + UDP-3-O-(3-hydroxytetradecanoyl)-N-acetylglucosamine (R04567, EC 2.3.1.129). Catalysed by UDP-N-acetylglucosamine acyltransferase: lpxA (N2M06_10870).
2) UDP-3-O-(3-hydroxytetradecanoyl)-N-acetylglucosamine => UDP-3-O-(3-hydroxytetradecanoyl)-D-glucosamine. UDP-3-O-(3-hydroxytetradecanoyl)-N-acetylglucosamine + H2O <=> UDP-3-O-(3-hydroxytetradecanoyl)-D-glucosamine + Acetate (R04587, EC 3.5.1.108). Catalysed by UDP-3-O-[3-hydroxymyristoyl] N-acetylglucosamine deacetylase: lpxC (N2M06_14095).
3) UDP-3-O-(3-hydroxytetradecanoyl)-D-glucosamine => UDP-2,3-bis(3-hydroxytetradecanoyl)glucosamine. Reaction R04550.
4) UDP-2,3-bis(3-hydroxytetradecanoyl)glucosamine => Lipid X. Reaction R04549.
5) UDP-2,3-bis(3-hydroxytetradecanoyl)glucosamine + Lipid X => Lipid A disaccharide. UDP-2,3-bis(3-hydroxytetradecanoyl)glucosamine + Lipid X <=> UDP + Lipid A disaccharide (R04606, EC 2.4.1.182). Catalysed by lipid-A-disaccharide synthase: lpxB (N2M06_10865).
6) Lipid A disaccharide => 2,3,2'3'-Tetrakis(3-hydroxytetradecanoyl)-D-glucosaminyl-1,6-beta-D-glucosamine 1,4'-bisphosphate. ATP + Lipid A disaccharide <=> ADP + 2,3,2'3'-Tetrakis(3-hydroxytetradecanoyl)-D-glucosaminyl-1,6-beta-D-glucosamine 1,4'-bisphosphate (R04657, EC 2.7.1.130). Catalysed by tetraacyldisaccharide 4'-kinase: lpxK (N2M06_09035).
7) 2,3,2'3'-Tetrakis(3-hydroxytetradecanoyl)-D-glucosaminyl-1,6-beta-D-glucosamine 1,4'-bisphosphate => 3-Deoxy-D-manno-octulosonyl-lipid IV(A). 2,3,2'3'-Tetrakis(3-hydroxytetradecanoyl)-D-glucosaminyl-1,6-beta-D-glucosamine 1,4'-bisphosphate + CMP-3-deoxy-D-manno-octulosonate <=> 3-Deoxy-D-manno-octulosonyl-lipid IV(A) + CMP (R04658, EC 2.4.99.12). Catalysed by 3-deoxy-D-manno-octulosonic-acid transferase: waaA (N2M06_15020).
8) 3-Deoxy-D-manno-octulosonyl-lipid IV(A) => KDO2-lipid IVA. 3-Deoxy-D-manno-octulosonyl-lipid IV(A) + CMP-3-deoxy-D-manno-octulosonate <=> KDO2-lipid IVA + CMP (R05074, EC 2.4.99.13). Catalysed by 3-deoxy-D-manno-octulosonic-acid transferase: waaA.
9) KDO2-lipid IVA => Lauroyl-KDO2-lipid IV(A). Reaction R05146.
10) Lauroyl-KDO2-lipid IV(A) => KDO2-lipid A. Tetradecanoyl-[acp] + Lauroyl-KDO2-lipid IV(A) <=> KDO2-lipid A + Acyl-carrier protein (R05075, EC 2.3.1.243). Catalysed by lauroyl-Kdo2-lipid IVA myristoyltransferase: lpxM (N2M06_08715).

[Further reactions]
(9Z)-Hexadec-9-enoyl-KDO2-lipid IV(A) => Palmitoleoyl-myristoyl-KDO2-lipid A. Tetradecanoyl-[acp] + (9Z)-Hexadec-9-enoyl-KDO2-lipid IV(A) <=> Palmitoleoyl-myristoyl-KDO2-lipid A + Acyl-carrier protein (R12197, EC 2.3.1.243). Catalysed by lauroyl-Kdo2-lipid IVA myristoyltransferase: lpxM.
3-Deoxy-D-manno-octulosonyl-lipid IV(A) + CMP-3-deoxy-D-manno-octulosonate <=> Di[3-deoxy-D-manno-octulosonyl]-lipid IV(A) + CMP (R06285, EC 2.4.99.13). Catalysed by 3-deoxy-D-manno-octulosonic-acid transferase: waaA.

[Modules complete in this genome]
KDO2-lipid A biosynthesis, Raetz pathway, LpxL-LpxM type (M00060)
